One subsystem of Roseibacterium-elongatum (paromita98/RECONSTRUCTION-OF-GENOME-SCALE-METABOLIC-MODEL), a genome-scale metabolic model of Roseicyclus elongatus: 3 reactions.

- H2O + H+ + Cytidine => NH3 + Uridine in the cytosol. Cytidine aminohydrolase (EC 3.5.4.5, 3.5.4.14), no gene assigned.
- H2O + H+ + Deoxycytidine => NH3 + Deoxyuridine in the cytosol. Deoxycytidine aminohydrolase (EC 3.5.4.5, 3.5.4.14), no gene assigned.
- H2O + H+ + 5'-Deoxy-5-fluorocytidine => NH3 + Doxifluridine in the cytosol. 5'-deoxy-5-fluorocytidine aminohydrolase (EC 3.5.4.5, 3.5.4.14), no gene assigned.

Subsystem: pyrimidine ribonucleosides salvage I